# Two-component system - Sinorhizobium meliloti RMO17
KEGG pathway smer02020
Organism: Sinorhizobium meliloti RMO17 (Prokaryotes > Bacteria > Alphaproteobacteria > Sinorhizobium)
Genes are placed on KEGG's reference pathway by orthology. The organism may not use every step.
Class: Environmental Information Processing > Signal transduction

Two-component signal transduction systems enable bacteria to sense, respond, and adapt to changes in their environment or in their intracellular state. Each two-component system consists of a sensor protein-histidine kinase (HK) and a response regulator (RR). In the prototypical two-component pathway, the sensor HK phosphorylates its own conserved His residue in response to a signal(s) in the environment. Subsequently, the phosphoryl group of HK is transferred onto a specific Asp residue on the RR. The activated RR can then effect changes in cellular physiology, often by regulating gene expression. Two-component pathways thus often enable cells to sense and respond to stimuli by inducing changes in transcription.

Interactions and regulation (reference wiring, genes placed by orthology)
Orthophosphate is linked to DU99_02685 [phoR] (relation type not given).
DU99_02685 [phoR] activates DU99_02715 [phoB]/DU99_22995 [phoB] by phosphorylation.
Potassium cation is linked to DU99_13070 [envZ] (relation type not given).
DU99_13070 [envZ] activates DU99_13065 [ompR] by phosphorylation.
Potassium cation activates DU99_18175 [kdpD].
DU99_18175 [kdpD] activates DU99_18180 [kdpE] by phosphorylation.
DU99_18180 [kdpE] induces expression of DU99_18160 [kdpA], DU99_18165 [kdpB] and DU99_18170 [kdpC].
DU99_26400 [tctE] activates DU99_26395 [tctD] by phosphorylation.
DU99_26395 [tctD] induces expression of DU99_09665 [tctA] group (DU99_09665 [tctA], DU99_19655 [tctA], DU99_25560 [tctA], DU99_26235 [tctA], DU99_26375 [tctA]), DU99_25565 [tctB]/DU99_26230 [tctB]/DU99_26380 [tctB] and DU99_25570 [tctC]/DU99_26225 [tctC]/DU99_26385 [tctC].
DU99_02115 [glnD] activates DU99_08950 [glnB].
DU99_08950 [glnB] activates DU99_07640 [glnL].
DU99_07640 [glnL] activates DU99_07645 [glnG] by phosphorylation.
DU99_07645 [glnG] induces expression of glnA group (glnA, DU99_00490 [glnA], DU99_03610 [glnA], DU99_12420 [glnA], DU99_13940 [glnA], DU99_14300 [glnA], DU99_26350 [glnA]).
Nitrogen is linked to DU99_07640 [glnL] and DU99_07650 [ntrY] (relation type not given).
DU99_07650 [ntrY] activates DU99_07655 [ntrX] by phosphorylation.
DU99_07655 [ntrX] induces expression of DU99_23495 [nifA].
Succinate/(S)-Malate/L-Aspartate is linked to DU99_25950 [dctB]/DU99_29080 [dctB] (relation type not given).
DU99_25950 [dctB]/DU99_29080 [dctB] activates DU99_25945 [dctD]/DU99_29085 [dctD] by phosphorylation.
DU99_25945 [dctD]/DU99_29085 [dctD] induces expression of DU99_25955 [dctA].
DU99_00210 [chvG] activates DU99_00215 [chvI]/DU99_24105 [chvI] by phosphorylation.
The complex of DU99_03270 [cheA]/DU99_21760 [cheA] + DU99_02215 [mcp] group (DU99_02215 [mcp], DU99_02370 [mcp], DU99_03625 [mcp], DU99_04525 [mcp], DU99_10320 [mcp], DU99_12095 [mcp], DU99_16575 [mcp], DU99_21765 [mcp]) + DU99_03275 [cheW] group (DU99_03275 [cheW], DU99_12090 [cheW], DU99_16565 [cheW], DU99_21770 [cheW]) activates DU99_03265 [cheY]/DU99_03290 [cheY]/DU99_15065 [cheY] and DU99_03285 [cheB] group (DU99_03285 [cheB], DU99_21755 [cheB], DU99_30740 [cheB], DU99_30735 [cheBR]) by phosphorylation.
DU99_03285 [cheB] group inhibits DU99_02215 [mcp] group by demethylation.
DU99_03280 [cheR]/DU99_21775 [cheR]/DU99_30735 [cheBR] activates DU99_02215 [mcp] group by methylation.
DU99_05175 [divJ] activates pleD and DU99_06745 [divK] by phosphorylation.
DU99_06745 [divK] activates DU99_05310 [pleC]/DU99_10245 [pleC].
DU99_06745 [divK] indirectly inhibits DU99_09850 [cckA].
DU99_09850 [cckA] activates DU99_15070 [chpT] by phosphorylation.
DU99_15070 [chpT] inhibits DU99_15605 [cpdR] group (DU99_15605 [cpdR], DU99_19510 [cpdR], DU99_24625 [cpdR], DU99_25395 [cpdR]) by phosphorylation.
DU99_15070 [chpT] activates DU99_15060 [ctrA] by phosphorylation.
DU99_05310 [pleC]/DU99_10245 [pleC] activates pleD by phosphorylation.
pleD is linked to 3',5'-Cyclic diGMP (relation type not given).
Oxygen is linked to DU99_22710 [fixL] (relation type not given).
DU99_22710 [fixL] activates fixJ by phosphorylation.
fixJ induces expression of DU99_23495 [nifA] and DU99_22725 [fixK]/DU99_23635 [fixK]/DU99_23945 [fixK].
DU99_00335 [regB] activates DU99_00330 [regA] by phosphorylation.
DU99_00330 [regA] induces expression of DU99_01145 [CYC] group (DU99_01145 [CYC], DU99_13980 [CYC], DU99_21955 [CYC], DU99_32475 [CYC]), DU99_23495 [nifA], DU99_09930 [UQCRFS1], DU99_09925 [CYTB], DU99_09920 [CYC1], DU99_20810 [ccoN] group (DU99_20810 [ccoN], DU99_22735 [ccoN], DU99_23625 [ccoN], DU99_24290 [ccoN], DU99_20815 [ccoNO]), DU99_22740 [ccoO] group (DU99_22740 [ccoO], DU99_23620 [ccoO], DU99_24285 [ccoO], DU99_20815 [ccoNO]), DU99_22745 [ccoQ]/DU99_23615 [ccoQ]/DU99_24280 [ccoQ], DU99_22750 [ccoP]/DU99_23610 [ccoP]/DU99_24275 [ccoP], DU99_02945 [cydA] and DU99_02940 [cydB].

Genes
DU99_02685: histidine kinase [K07636; EC 2.7.13.3]
DU99_02715: chemotaxis protein CheY [K07657]
DU99_22995: transcriptional regulator [K07657]
DU99_17010: alkaline phosphatase [K01113; EC 3.1.3.1]
DU99_02690: phosphonate ABC transporter substrate-binding protein [K02040]
DU99_13070: ATPase [K07638; EC 2.7.13.3]
DU99_13065: chemotaxis protein CheY [K07659]
DU99_05290: serine peptidase [K04771; EC 3.4.21.107]
DU99_11915: serine protease [K04771; EC 3.4.21.107]
DU99_27565: cation transporter [K07798]
DU99_27570: cation transporter [K07787]
DU99_03420: flagellin [K02406]
DU99_03425: flagellin [K02406]
DU99_03435: flagellin [K02406]
DU99_03345: Motility protein A [K02556]
DU99_18175: histidine kinase [K07646; EC 2.7.13.3]
DU99_18180: transcriptional regulator [K07667]
DU99_18160: ATPase [K01546]
DU99_18165: potassium-transporting ATPase subunit B [K01547; EC 7.2.2.6]
DU99_18170: potassium-transporting ATPase subunit C [K01548]
DU99_26400: histidine kinase [K07649; EC 2.7.13.3]
DU99_26395: transcriptional regulator [K07774]
DU99_09665: hypothetical protein [K07793]
DU99_19655: hypothetical protein [K07793]
DU99_25560: hypothetical protein [K07793]
DU99_26235: tricarboxylate transporter [K07793]
DU99_26375: tripartite tricarboxylate transporter TctA [K07793]
DU99_25565: membrane protein [K07794]
DU99_26230: hypothetical protein [K07794]
DU99_26380: C4-dicarboxylate ABC transporter [K07794]
DU99_25570: hypothetical protein [K07795]
DU99_26225: tricarboxylate transporter [K07795]
DU99_26385: C4-dicarboxylate ABC transporter substrate-binding protein [K07795]
DU99_06440: heme A synthase [K02259; EC 1.17.99.9]
DU99_01975: chromosomal replication initiation protein [K02313]
DU99_06120: lysyl-tRNA synthetase [K14205; EC 2.3.2.3]
DU99_00210: histidine kinase [K14980; EC 2.7.13.3]
DU99_00215: transcriptional regulator [K14981]
DU99_24105: histidine kinase [K14981]
DU99_17155: citrate lyase [K01644; EC 4.1.3.34]
DU99_26810: chemotaxis protein CheY [K07684]
DU99_32905: chemotaxis protein CheY [K07684]
DU99_17680: LuxR family transcriptional regulator [K07782]
ampC (DU99_28215): beta-lactamase/D-alanine carboxypeptidase [K01467; EC 3.5.2.6]
DU99_25100: fatty acid desaturase [K10255; EC 1.14.19.23, 1.14.19.45]
DU99_21645: pilus assembly protein [K07346]
DU99_00725: pilus assembly protein [K02651]
DU99_14555: pilin [K02651]
DU99_21735: pilus assembly protein [K02651]
DU99_00735: pilus assembly protein CpaB [K02279]
DU99_21720: pilus assembly protein CpaB [K02279]
DU99_00740: pilus assembly protein CpaC [K02280]
DU99_24995: secretin [K02280]
DU99_00750: CtpF protein [K02282]
DU99_21725: pilus assembly protein CpaE [K02282]
DU99_00755: protein kinase [K02283; EC 7.4.2.8]
DU99_21740: protein kinase [K02283; EC 7.4.2.8]
DU99_00760: pilus assembly protein [K12510]
DU99_21745: pilus assembly protein [K12510]
DU99_00765: type II secretion system protein [K12511]
DU99_21750: type II secretion system protein [K12511]
DU99_10085: hypothetical protein [K27080]
DU99_02115: protein-PII uridylyltransferase [K00990; EC 2.7.7.59]
DU99_08950: nitrogen regulatory protein P-II 1 [K04751]
DU99_07640: ATPase [K07708; EC 2.7.13.3]
DU99_07645: chemotaxis protein CheY [K07712]
DU99_00490: glutamine synthetase [K01915; EC 6.3.1.2]
DU99_03610: glutamine synthetase [K01915; EC 6.3.1.2]
glnA (DU99_08955): glutamine synthetase [K01915; EC 6.3.1.2]
DU99_12420: glutamine synthetase [K01915; EC 6.3.1.2]
DU99_13940: glutamine synthetase [K01915; EC 6.3.1.2]
DU99_14300: glutamine synthetase [K01915; EC 6.3.1.2]
DU99_26350: glutamine synthetase [K01915; EC 6.3.1.2]
DU99_07650: ATPase [K13598; EC 2.7.13.3]
DU99_07655: ATPase AAA [K13599]
DU99_23495: regulatory protein [K02584]
DU99_02815: acetyl-CoA acetyltransferase [K00626; EC 2.3.1.9]
DU99_04570: acetyl-CoA acetyltransferase [K00626; EC 2.3.1.9]
DU99_09235: acetyl-CoA acetyltransferase [K00626; EC 2.3.1.9]
DU99_17605: acetyl-CoA acetyltransferase [K00626; EC 2.3.1.9]
DU99_22050: acetyl-CoA acetyltransferase [K00626; EC 2.3.1.9]
DU99_25950: ATPase [K10125; EC 2.7.13.3]
DU99_29080: histidine kinase [K10125; EC 2.7.13.3]
DU99_25945: Fis family transcriptional regulator [K10126]
DU99_29085: Fis family transcriptional regulator [K10126]
DU99_25955: C4-dicarboxylate transporter [K11103]
DU99_02040: RNA polymerase sigma54 factor [K03092]
DU99_03280: chemotaxis protein [K00575; EC 2.1.1.80]
DU99_21775: chemotaxis protein CheR [K00575; EC 2.1.1.80]
DU99_30735: chemotaxis protein [K13924; EC 2.1.1.80, 3.1.1.61]
DU99_02215: chemotaxis protein [K03406]
DU99_02370: chemotaxis protein [K03406]
DU99_03625: chemotaxis protein [K03406]
DU99_04525: chemotaxis protein [K03406]
DU99_10320: chemotaxis protein [K03406]
DU99_12095: chemotaxis protein [K03406]
DU99_16575: chemotaxis protein [K03406]
DU99_21765: chemotaxis protein [K03406]
DU99_03275: chemotaxis protein CheW [K03408]
DU99_12090: chemotaxis protein CheW [K03408]
DU99_16565: chemotaxis protein CheW [K03408]
DU99_21770: chemotaxis protein [K03408]
DU99_03270: chemotaxis protein CheA [K03407; EC 2.7.13.3]
DU99_21760: histidine kinase [K03407; EC 2.7.13.3]
DU99_03265: Fis family transcriptional regulator [K03413]
DU99_03290: chemotaxis protein CheY [K03413]
DU99_15065: chemotaxis protein CheY [K03413]
DU99_03285: chemotaxis protein [K03412; EC 3.1.1.61, 3.5.1.44]
DU99_21755: chemotaxis protein [K03412; EC 3.1.1.61, 3.5.1.44]
DU99_30740: glutamate methylesterase [K03412; EC 3.1.1.61, 3.5.1.44]
DU99_05310: histidine kinase [K07716; EC 2.7.13.3]
DU99_10245: histidine kinase [K07716; EC 2.7.13.3]
pleD (DU99_06750): response regulator PleD [K02488; EC 2.7.7.65]
DU99_05175: ATPase [K11357; EC 2.7.13.3]
DU99_06745: chemotaxis protein CheY [K11443]
DU99_09850: histidine kinase [K13587; EC 2.7.13.3]
DU99_15070: histidine phosphotransferase [K13588]
DU99_15060: chemotaxis protein CheY [K13584]
DU99_15605: MFS transporter [K13589]
DU99_19510: transcriptional regulator [K13589]
DU99_24625: transcriptional regulator [K13589]
DU99_25395: transcriptional regulator [K13589]
DU99_09250: ABC transporter substrate-binding protein [K11688]
DU99_09280: C4-dicarboxylate ABC transporter [K11688]
DU99_10440: ABC transporter substrate-binding protein [K11688]
DU99_11530: C4-dicarboxylate ABC transporter [K11688]
DU99_24740: ABC transporter substrate-binding protein [K11688]
DU99_25005: ABC transporter substrate-binding protein [K11688]
DU99_25520: ABC transporter substrate-binding protein [K11688]
DU99_27215: C4-dicarboxylate ABC transporter substrate-binding protein [K11688]
DU99_27895: C4-dicarboxylate ABC transporter [K11688]
DU99_28775: C4-dicarboxylate ABC transporter [K11688]
DU99_31120: ABC transporter substrate-binding protein [K11688]
DU99_31430: TRAP dicarboxylate transporter subunit DctP [K11688]
DU99_31795: C4-dicarboxylate ABC transporter permease [K11688]
DU99_31890: ABC transporter substrate-binding protein [K11688]
DU99_09285: transporter [K11689]
DU99_10425: C4-dicarboxylate ABC transporter [K11689]
DU99_11525: membrane protein [K11689]
DU99_24750: ABC transporter permease [K11689]
DU99_25010: membrane protein [K11689]
DU99_25530: ABC transporter permease [K11689]
DU99_27220: C4-dicarboxylate ABC transporter permease [K11689]
DU99_27900: C4-dicarboxylate ABC transporter permease [K11689]
DU99_28780: C4-dicarboxylate ABC transporter permease [K11689]
DU99_31115: ABC transporter permease [K11689]
DU99_31435: C4-dicarboxylate ABC transporter [K11689]
DU99_31785: C4-dicarboxylate ABC transporter permease [K11689]
DU99_31885: permease [K11689]
DU99_09290: membrane protein [K11690]
DU99_10430: C4-dicarboxylate ABC transporter [K11690]
DU99_11520: C4-dicarboxylate ABC transporter [K11690]
DU99_24745: L-dehydroascorbate transporter large permease subunit [K11690]
DU99_25015: C4-dicarboxylate ABC transporter [K11690]
DU99_25525: L-dehydroascorbate transporter large permease subunit [K11690]
DU99_27225: C4-dicarboxylate ABC transporter permease [K11690]
DU99_27905: C4-dicarboxylate ABC transporter [K11690]
DU99_28785: C4-dicarboxylate ABC transporter permease [K11690]
DU99_31110: ABC transporter permease [K11690]
DU99_31440: ABC transporter permease [K11690]
DU99_31790: C4-dicarboxylate ABC transporter permease [K11690]
DU99_31880: ABC transporter permease [K11690]
DU99_09255: membrane protein [K21393]
DU99_22710: histidine kinase [K14986; EC 2.7.13.3]
fixJ (DU99_22715): response regulator FixJ [K14987]
DU99_22725: transcriptional regulator [K15861]
DU99_23635: transcriptional regulator [K15861]
DU99_23945: transcriptional regulator [K15861]
DU99_02520: Crp/Fnr family transcriptional regulator [K10914]
DU99_09770: glutaminase [K01425; EC 3.5.1.2]
DU99_00335: ATPase [K15011; EC 2.7.13.3]
DU99_00330: chemotaxis protein CheY [K15012]
DU99_09930: ubiquinol-cytochrome C reductase [K00411; EC 7.1.1.8]
DU99_09925: cytochrome B [K00412]
DU99_09920: ribosomal protein P2 [K00413]
DU99_01145: cytochrome C [K08738]
DU99_13980: cytochrome C transmembrane protein [K08738]
DU99_21955: cytochrome C [K08738]
DU99_32475: cytochrome C [K08738]
DU99_20810: cytochrome oxidase [K00404; EC 7.1.1.9]
DU99_22735: peptidase S41 [K00404; EC 7.1.1.9]
DU99_23625: peptidase S41 [K00404; EC 7.1.1.9]
DU99_24290: peptidase S41 [K00404; EC 7.1.1.9]
DU99_22740: peptidase S41 [K00405]
DU99_23620: peptidase S41 [K00405]
DU99_24285: peptidase S41 [K00405]
DU99_20815: cytochrome C oxidase [K15862; EC 7.1.1.9]
DU99_22745: nitrogen fixation protein FixQ [K00407]
DU99_23615: nitrogen fixation protein FixQ [K00407]
DU99_24280: nitrogen fixation protein FixQ [K00407]
DU99_22750: cytochrome Cbb3 [K00406]
DU99_23610: cytochrome Cbb3 [K00406]
DU99_24275: cytochrome C [K00406]
DU99_02945: cytochrome D ubiquinol oxidase subunit I [K00425; EC 7.1.1.7]
DU99_02940: ubiquinol oxidase subunit II [K00426; EC 7.1.1.7]
DU99_07935: transporter [K12340]
DU99_03040: capsule biosynthesis protein [K01991]
DU99_06410: sugar ABC transporter substrate-binding protein [K01991]
DU99_06415: chain-length determining protein [K16692; EC 2.7.10.3]
DU99_11045: iron dicitrate transport regulator FecR [K07165]
